# Glycerolipid metabolism - Cellulophaga baltica 18
KEGG pathway cbat00561
Organism: Cellulophaga baltica 18 (Prokaryotes > Bacteria > Bacteroidota > Cellulophaga)
Projected from a reference pathway through KEGG orthologs, so not all of it need apply to this organism.
Class: Metabolism > Lipid metabolism

Acylglycerol degradation (module M00098, partly present):
1. Triacylglycerol => 1,2-Diacyl-sn-glycerol. Triacylglycerol + H2O <=> 1,2-Diacyl-sn-glycerol + Fatty acid (R02250, EC 3.1.1.3). Catalysed by triacylglycerol lipase: M666_01500.
2. 1,2-Diacyl-sn-glycerol => 1-Acylglycerol. 1,2-Diacyl-sn-glycerol + H2O <=> 1-Acylglycerol + Fatty acid (R02687, EC 3.1.1.3). Catalysed by triacylglycerol lipase: M666_01500.
3. 1-Acylglycerol => Glycerol. Reaction R01351. No gene is listed for this step.

Further reactions:
  1-Acyl-sn-glycerol 3-phosphate => Phosphatidate. Phosphatidate + CoA <=> 1-Acyl-sn-glycerol 3-phosphate + Acyl-CoA (R02241, EC 2.3.1.51). Catalysed by 1-acyl-sn-glycerol-3-phosphate acyltransferase: M666_06010, M666_05280.
  1,2-Diacyl-sn-glycerol => Phosphatidate. ATP + 1,2-Diacyl-sn-glycerol <=> ADP + Phosphatidate (R02240, EC 2.7.1.107). Catalysed by diacylglycerol kinase (ATP): M666_14750.
  D-Glyceraldehyde <=> D-Glycerate. D-Glyceraldehyde + NAD+ + H2O <=> D-Glycerate + NADH + H+ (R01752, EC 1.2.1.3). Catalysed by aldehyde dehydrogenase (NAD+): M666_14905.
  D-Glycerate => 2-Phospho-D-glycerate. D-Glycerate + ATP <=> 2-Phospho-D-glycerate + ADP (R08572, EC 2.7.1.165). Catalysed by glycerate 2-kinase: M666_15730.
  Glycerol <=> D-Glyceraldehyde. Glycerol + NADP+ <=> D-Glyceraldehyde + NADPH + H+ (R01041, EC 1.1.1.2). Catalysed by alcohol dehydrogenase (NADP+): M666_15795.
